# Benzoate degradation - Streptococcus equi subsp. zooepidemicus MGCS10565
KEGG pathway sez00362
Organism: Streptococcus equi subsp. zooepidemicus MGCS10565 (Prokaryotes > Bacteria > Bacilli > Streptococcus)
The steps and any description are KEGG's general ones. This genome's genes are matched to them by orthology.
Class: Metabolism > Xenobiotics biodegradation and metabolism

[Reactions]
* 2-Hydroxymuconate <=> gamma-Oxalocrotonate (R03966, EC 5.3.2.6). Catalysed by 4-oxalocrotonate tautomerase: Sez_1033.
* Acetoacetyl-CoA => Acetyl-CoA. 2 Acetyl-CoA <=> CoA + Acetoacetyl-CoA (R00238, EC 2.3.1.9). Catalysed by acetyl-CoA C-acetyltransferase: Sez_1399, phaA (Sez_1437).
* Glutaconyl-1-CoA => Crotonoyl-CoA. Glutaconyl-1-CoA <=> Crotonoyl-CoA + CO2 (R03028, EC 1.3.8.6, 7.2.4.5). Catalysed by carboxybiotin decarboxylase: oadB (Sez_0992); glutaconyl-CoA/methylmalonyl-CoA decarboxylase subunit gamma: bcc (Sez_0991).
